One subsystem of blankName (saracardoso/Metabolic_Models), a genome-scale metabolic model of Homo sapiens: 62 reactions and 71 genes.

1. MAR02029, EC 1.14.14.1
   2 H+ + O2 + testosterone -> 19-hydroxytestosterone + H2O  (cytosol)
   Genes: CYP3A43 or CYP2D6 or CYP3A5 or CYP2C18 or CYP2E1 or CYP2J2 or CYP19A1 or CYP1B1 or CYP2C9 or CYP2C8 or CYP1A1 or CYP1A2 or CYP4B1 or CYP2U1 or CYP3A4 or CYP3A7 or CYP2C19 or CYP2S1 or CYP4F11 or CYP4Z1 or CYP4F12 or CYP4X1 or CYP4F8 or CYP2B6 or CYP2F1 or CYP2A13 or CYP2A7 or CYP2A6 or CYP3A7-CYP3A51P Closed in the default model.

2. MAR02030, EC 1.14.14.1
   19-hydroxytestosterone + 2 H+ + O2 -> 19-oxo-testosterone + 2 H2O  (cytosol)
   Genes: CYP3A43 or CYP2D6 or CYP3A5 or CYP2C18 or CYP2E1 or CYP2J2 or CYP19A1 or CYP1B1 or CYP2C9 or CYP2C8 or CYP1A1 or CYP1A2 or CYP4B1 or CYP2U1 or CYP3A4 or CYP3A7 or CYP2C19 or CYP2S1 or CYP4F11 or CYP4Z1 or CYP4F12 or CYP4X1 or CYP4F8 or CYP2B6 or CYP2F1 or CYP2A13 or CYP2A7 or CYP2A6 or CYP3A7-CYP3A51P Closed in the default model.

3. MAR02031, EC 1.14.14.1
   19-oxo-testosterone + NADPH + O2 -> estradiol-17beta + formate + H2O + NADP+  (cytosol)
   Genes: CYP3A43 or CYP2D6 or CYP3A5 or CYP2C18 or CYP2E1 or CYP2J2 or CYP19A1 or CYP1B1 or CYP2C9 or CYP2C8 or CYP1A1 or CYP1A2 or CYP4B1 or CYP2U1 or CYP3A4 or CYP3A7 or CYP2C19 or CYP2S1 or CYP4F11 or CYP4Z1 or CYP4F12 or CYP4X1 or CYP4F8 or CYP2B6 or CYP2F1 or CYP2A13 or CYP2A7 or CYP2A6 or CYP3A7-CYP3A51P Closed in the default model.

4. MAR02042, EC 1.14.14.1
   estradiol-17beta + H+ + NADPH + O2 -> 2-hydroxyestradiol-17beta + H2O + NADP+  (cytosol)
   Genes: CYP3A43 or CYP2D6 or CYP3A5 or CYP2C18 or CYP2E1 or CYP2J2 or CYP19A1 or CYP1B1 or CYP2C9 or CYP2C8 or CYP1A1 or CYP1A2 or CYP4B1 or CYP2U1 or CYP3A4 or CYP3A7 or CYP2C19 or CYP2S1 or CYP4F11 or CYP4Z1 or CYP4F12 or CYP4X1 or CYP4F8 or CYP2B6 or CYP2F1 or CYP2A13 or CYP2A7 or CYP2A6
   Evidence: PMID 9380738

5. MAR02045, EC 2.1.1.6
   2-hydroxyestradiol-17beta + SAM <-> 2-methoxyestradiol-17beta + H+ + SAH  (cytosol)
   Genes: COMT or LRRC51 or TOMT
   Evidence: PMID 11559542

6. MAR02046, EC 1.14.13.67
   estradiol-17beta + H+ + NADPH + O2 -> 4-hydroxy-17beta-estradiol + H2O + NADP+  (cytosol)
   Genes: CYP3A4
   Evidence: PMID 1449532, 9380738, 9380738, 1449532, 1449532, 9380738, 9380738, 1449532 Closed in the default model.

7. MAR02048, EC 2.1.1.6
   4-hydroxy-17beta-estradiol + SAM -> 4-methoxy-17beta-estradiol + H+ + SAH  (cytosol)
   Genes: COMT or LRRC51 or TOMT
   Evidence: PMID 9380738, 11559542, 11559542, 11559542, 11559542, 9380738, 9380738, 9380738 Closed in the default model.

8. MAR02032, EC 1.14.14.1
   4-androstene-3,17-dione + 2 H+ + O2 -> 19-hydroxyandrostenedione + H2O  (cytosol)
   Genes: CYP3A43 or CYP2D6 or CYP3A5 or CYP2C18 or CYP2E1 or CYP2J2 or CYP19A1 or CYP1B1 or CYP2C9 or CYP2C8 or CYP1A1 or CYP1A2 or CYP4B1 or CYP2U1 or CYP3A4 or CYP3A7 or CYP2C19 or CYP2S1 or CYP4F11 or CYP4Z1 or CYP4F12 or CYP4X1 or CYP4F8 or CYP2B6 or CYP2F1 or CYP2A13 or CYP2A7 or CYP2A6 or CYP3A7-CYP3A51P Closed in the default model.

9. MAR02033, EC 1.14.14.1
   19-hydroxyandrostenedione + 2 H+ + O2 -> 19-oxoandrostenedione + 2 H2O  (cytosol)
   Genes: CYP3A43 or CYP2D6 or CYP3A5 or CYP2C18 or CYP2E1 or CYP2J2 or CYP19A1 or CYP1B1 or CYP2C9 or CYP2C8 or CYP1A1 or CYP1A2 or CYP4B1 or CYP2U1 or CYP3A4 or CYP3A7 or CYP2C19 or CYP2S1 or CYP4F11 or CYP4Z1 or CYP4F12 or CYP4X1 or CYP4F8 or CYP2B6 or CYP2F1 or CYP2A13 or CYP2A7 or CYP2A6 or CYP3A7-CYP3A51P Closed in the default model.

10. MAR02034, EC 1.14.14.1
   19-oxoandrostenedione + NADPH + O2 -> estrone + formate + H2O + NADP+  (cytosol)
   Genes: CYP3A43 or CYP2D6 or CYP3A5 or CYP2C18 or CYP2E1 or CYP2J2 or CYP19A1 or CYP1B1 or CYP2C9 or CYP2C8 or CYP1A1 or CYP1A2 or CYP4B1 or CYP2U1 or CYP3A4 or CYP3A7 or CYP2C19 or CYP2S1 or CYP4F11 or CYP4Z1 or CYP4F12 or CYP4X1 or CYP4F8 or CYP2B6 or CYP2F1 or CYP2A13 or CYP2A7 or CYP2A6 or CYP3A7-CYP3A51P Closed in the default model.

11. MAR02036, EC 1.1.1.62
   estrone + H+ + NADPH -> estradiol-17beta + NADP+  (cytosol)
   Genes: HSD17B6 or HSD17B2 or HSD17B1 or HSD17B7 or HSD17B12 or HSD17B11 or HSD17B8
   Evidence: PMID 19027824 Closed in the default model.

12. MAR02037, EC 2.8.2.4
   estrone + PAPS -> estrone 3-sulfate + H+ + PAP  (cytosol)
   Genes: SULT1E1 or SULT1A1 or SULT1A3 Closed in the default model.

13. MAR02038, EC 3.1.6.1, 3.1.6.2
   estrone 3-sulfate + H2O -> estrone + H+ + sulfate  (cytosol)
   Genes: ARSD or STS or ARSL

14. MAR02049, EC 1.14.13.67
   estrone + H+ + NADPH + O2 -> 4-hydroxyestrone + H2O + NADP+  (cytosol)
   Genes: CYP3A4
   Evidence: PMID 9380738, 1449532, 9380738, 9380738, 9380738, 1449532, 1449532, 1449532 Closed in the default model.

15. MAR02052, EC 2.1.1.6
   4-hydroxyestrone + SAM -> 4-methoxyestrone + H+ + SAH  (cytosol)
   Genes: COMT or LRRC51 or TOMT
   Evidence: PMID 9380738, 11559542, 11559542, 11559542, 9380738, 11559542, 9380738, 9380738 Closed in the default model.

16. MAR02076, EC 1.11.1.7, 1.11.1.8, 1.11.2.2
   4-hydroxyestrone + H+ + H2O2 -> estrone-3,4-semiquinone + 2 H2O  (cytosol)
   Genes: MPO or TPO or PRDX6 or EPX or LPO Closed in the default model.

17. MAR02079
   estrone-3,4-semiquinone + O2 -> estrone-3,4-quinone + H+ + O2-  (cytosol)
   Evidence: PMID 9380738, 9380738, 9380738 Closed in the default model.

18. MAR02053, EC 1.14.14.1
   estrone + H+ + NADPH + O2 -> 16alpha-hydroxyestrone + H2O + NADP+  (cytosol)
   Genes: CYP3A43 or CYP2D6 or CYP3A5 or CYP2C18 or CYP2E1 or CYP2J2 or CYP19A1 or CYP1B1 or CYP2C9 or CYP2C8 or CYP1A1 or CYP1A2 or CYP4B1 or CYP2U1 or CYP3A4 or CYP3A7 or CYP2C19 or CYP2S1 or CYP4F11 or CYP4Z1 or CYP4F12 or CYP4X1 or CYP4F8 or CYP2B6 or CYP2F1 or CYP2A13 or CYP2A7 or CYP2A6
   Evidence: PMID 12038704, 10337002

19. MAR02055, EC 1.14.13.67
   estrone + H+ + NADPH + O2 -> 2-hydroxyestrone + H2O + NADP+  (cytosol)
   Genes: CYP3A4
   Evidence: PMID 9380738, 1449532, 9380738, 1449532, 9380738, 1449532, 9380738, 1449532

20. MAR02058, EC 2.1.1.6
   2-hydroxyestrone + SAM <-> 2-methoxyestrone + H+ + SAH  (cytosol)
   Genes: COMT or LRRC51 or TOMT
   Evidence: PMID 11559542, 9380738, 11559542, 9380738, 9380738, 11559542, 11559542, 9380738

21. MAR02061, EC 1.11.1.7, 1.11.1.8, 1.11.2.2
   2-hydroxyestrone + H+ + H2O2 -> estrone-2,3-semiquinone + 2 H2O  (cytosol)
   Genes: MPO or TPO or PRDX6 or EPX or LPO Closed in the default model.

22. MAR02064
   estrone-2,3-semiquinone + O2 -> estrone-2,3-quinone + H+ + O2-  (cytosol)
   Evidence: PMID 9380738, 9380738, 9380738 Closed in the default model.

23. MAR02043, EC 1.14.14.1
   estradiol-17beta + H+ + NADPH + O2 -> 2-hydroxyestradiol-17beta + H2O + NADP+  (endoplasmic reticulum)
   Genes: CYP3A43 or CYP2D6 or CYP3A5 or CYP2C18 or CYP2E1 or CYP2J2 or CYP19A1 or CYP1B1 or CYP2C9 or CYP2C8 or CYP1A1 or CYP1A2 or CYP4B1 or CYP2U1 or CYP3A4 or CYP3A7 or CYP2C19 or CYP2S1 or CYP4F11 or CYP4Z1 or CYP4F12 or CYP4X1 or CYP4F8 or CYP2B6 or CYP2F1 or CYP2A13 or CYP2A7 or CYP2A6
   Evidence: PMID 9380738 Closed in the default model.

24. MAR02044, EC 2.1.1.6
   2-hydroxy-3-methoxy-17beta-estradiol + H+ + SAH -> 2-hydroxyestradiol-17beta + SAM  (cytosol)
   Genes: COMT or LRRC51 or TOMT
   Evidence: PMID 9380738, 11559542, 9380738, 11559542, 11559542, 9380738, 9380738, 11559542 Closed in the default model.

25. MAR02047, EC 1.14.13.67
   estradiol-17beta + H+ + NADPH + O2 -> 4-hydroxy-17beta-estradiol + H2O + NADP+  (endoplasmic reticulum)
   Genes: CYP3A4
   Evidence: PMID 1449532, 9380738, 9380738, 1449532, 1449532, 9380738, 9380738, 1449532 Closed in the default model.

26. MAR02051, EC 1.14.13.67
   estrone + H+ + NADPH + O2 -> 4-hydroxyestrone + H2O + NADP+  (endoplasmic reticulum)
   Genes: CYP3A4
   Evidence: PMID 9380738, 1449532, 9380738, 9380738, 9380738, 1449532, 1449532, 1449532 Closed in the default model.

27. MAR02078, EC 1.11.1.7, 1.11.1.8, 1.11.2.2
   4-hydroxyestrone + H+ + H2O2 -> estrone-3,4-semiquinone + 2 H2O  (endoplasmic reticulum)
   Genes: MPO or TPO or PRDX6 or EPX or LPO Closed in the default model.

28. MAR02054, EC 1.14.14.1
   estrone + H+ + NADPH + O2 -> 16alpha-hydroxyestrone + H2O + NADP+  (endoplasmic reticulum)
   Genes: CYP3A43 or CYP2D6 or CYP3A5 or CYP2C18 or CYP2E1 or CYP2J2 or CYP19A1 or CYP1B1 or CYP2C9 or CYP2C8 or CYP1A1 or CYP1A2 or CYP4B1 or CYP2U1 or CYP3A4 or CYP3A7 or CYP2C19 or CYP2S1 or CYP4F11 or CYP4Z1 or CYP4F12 or CYP4X1 or CYP4F8 or CYP2B6 or CYP2F1 or CYP2A13 or CYP2A7 or CYP2A6
   Evidence: PMID 12038704, 10337002 Closed in the default model.

29. MAR02057, EC 1.14.13.67
   estrone + H+ + NADPH + O2 -> 2-hydroxyestrone + H2O + NADP+  (endoplasmic reticulum)
   Genes: CYP3A4
   Evidence: PMID 9380738, 1449532, 9380738, 1449532, 9380738, 1449532, 9380738, 1449532 Closed in the default model.

30. MAR02059, EC 2.1.1.6
   2-hydroxyestrone + SAM -> 2-methoxyestrone + H+ + SAH  (endoplasmic reticulum)
   Genes: COMT or LRRC51 or TOMT
   Evidence: PMID 11559542, 9380738, 11559542, 9380738, 9380738, 11559542, 11559542, 9380738 Closed in the default model.

31. MAR02063, EC 1.11.1.7, 1.11.1.8, 1.11.2.2
   2-hydroxyestrone + H+ + H2O2 -> estrone-2,3-semiquinone + 2 H2O  (endoplasmic reticulum)
   Genes: MPO or TPO or PRDX6 or EPX or LPO Closed in the default model.

32. MAR02060, EC 2.1.1.6
   2-hydroxy-3-methoxyestrone + H+ + SAH -> 2-hydroxyestrone + SAM  (cytosol)
   Genes: COMT or LRRC51 or TOMT
   Evidence: PMID 9380738, 9380738, 11559542, 11559542, 9380738, 9380738, 11559542, 11559542 Closed in the default model.

33. MAR02068, EC 2.5.1.18
   2-hydroxyestrone-1-S-glutathione -> estrone-2,3-quinone + GSH  (cytosol)
   Genes: MGST1 or GSTO2 or GSTP1 or MGST2 or GSTT2 or GSTZ1 or GSTT2B or GSTM1 or GSTM5 or GSTM3 or MGST3 or GSTO1 or HPGDS or GSTM4 or GSTA4 or GSTA3 or GSTA5 or GSTK1 or GSTM2 or GSTA1 or GSTA2
   Evidence: PMID 9380738, 12119004, 12119004, 12119004, 12119004, 9380738, 9380738, 9380738 Closed in the default model.

34. MAR02095, EC 2.5.1.18
   17beta-estradiol-3,4-quinone + GSH -> 4-hydroxy-17beta-estradiol-2-S-glutathione  (cytosol)
   Genes: MGST1 or GSTO2 or GSTP1 or MGST2 or GSTT2 or GSTZ1 or GSTT2B or GSTM1 or GSTM5 or GSTM3 or MGST3 or GSTO1 or HPGDS or GSTM4 or GSTA4 or GSTA3 or GSTA5 or GSTK1 or GSTM2 or GSTA1 or GSTA2
   Evidence: PMID 12119004, 9380738, 9380738, 12119004, 9380738, 12119004, 9380738, 12119004 Closed in the default model.

35. MAR02106, EC 2.5.1.18
   17beta-estradiol-2,3-quinone + GSH -> 2-hydroxy-17beta-estradiol-4-S-glutathione  (cytosol)
   Genes: MGST1 or GSTO2 or GSTP1 or MGST2 or GSTT2 or GSTZ1 or GSTT2B or GSTM1 or GSTM5 or GSTM3 or MGST3 or GSTO1 or HPGDS or GSTM4 or GSTA4 or GSTA3 or GSTA5 or GSTK1 or GSTM2 or GSTA1 or GSTA2
   Evidence: PMID 9705753 Closed in the default model.

36. MAR02110, EC 2.5.1.18
   17beta-estradiol-2,3-quinone + GSH -> 2-hydroxy-17beta-estradiol-1-S-glutathione  (cytosol)
   Genes: MGST1 or GSTO2 or GSTP1 or MGST2 or GSTT2 or GSTZ1 or GSTT2B or GSTM1 or GSTM5 or GSTM3 or MGST3 or GSTO1 or HPGDS or GSTM4 or GSTA4 or GSTA3 or GSTA5 or GSTK1 or GSTM2 or GSTA1 or GSTA2
   Evidence: PMID 9380738 Closed in the default model.

37. MAR02069, EC 2.5.1.18
   2-hydroxyestrone-1-S-glutathione -> estrone-2,3-quinone + GSH  (mitochondria)
   Genes: MGST1 or GSTO2 or GSTP1 or MGST2 or GSTT2 or GSTZ1 or GSTT2B or GSTM1 or GSTM5 or GSTM3 or MGST3 or GSTO1 or HPGDS or GSTM4 or GSTA4 or GSTA3 or GSTA5 or GSTK1 or GSTM2 or GSTA1 or GSTA2
   Evidence: PMID 9380738, 12119004, 12119004, 12119004, 12119004, 9380738, 9380738, 9380738 Closed in the default model.

38. MAR02096, EC 2.5.1.18
   17beta-estradiol-3,4-quinone + GSH -> 4-hydroxy-17beta-estradiol-2-S-glutathione  (mitochondria)
   Genes: MGST1 or GSTO2 or GSTP1 or MGST2 or GSTT2 or GSTZ1 or GSTT2B or GSTM1 or GSTM5 or GSTM3 or MGST3 or GSTO1 or HPGDS or GSTM4 or GSTA4 or GSTA3 or GSTA5 or GSTK1 or GSTM2 or GSTA1 or GSTA2
   Evidence: PMID 12119004, 9380738, 9380738, 12119004, 9380738, 12119004, 9380738, 12119004 Closed in the default model.

39. MAR02107, EC 2.5.1.18
   17beta-estradiol-2,3-quinone + GSH -> 2-hydroxy-17beta-estradiol-4-S-glutathione  (mitochondria)
   Genes: MGST1 or GSTO2 or GSTP1 or MGST2 or GSTT2 or GSTZ1 or GSTT2B or GSTM1 or GSTM5 or GSTM3 or MGST3 or GSTO1 or HPGDS or GSTM4 or GSTA4 or GSTA3 or GSTA5 or GSTK1 or GSTM2 or GSTA1 or GSTA2
   Evidence: PMID 9705753 Closed in the default model.

40. MAR02111, EC 2.5.1.18
   17beta-estradiol-2,3-quinone + GSH -> 2-hydroxy-17beta-estradiol-1-S-glutathione  (mitochondria)
   Genes: MGST1 or GSTO2 or GSTP1 or MGST2 or GSTT2 or GSTZ1 or GSTT2B or GSTM1 or GSTM5 or GSTM3 or MGST3 or GSTO1 or HPGDS or GSTM4 or GSTA4 or GSTA3 or GSTA5 or GSTK1 or GSTM2 or GSTA1 or GSTA2
   Evidence: PMID 9380738 Closed in the default model.

41. MAR02070, EC 2.5.1.18
   2-hydroxyestrone-1-S-glutathione -> estrone-2,3-quinone + GSH  (endoplasmic reticulum)
   Genes: MGST1 or GSTO2 or GSTP1 or MGST2 or GSTT2 or GSTZ1 or GSTT2B or GSTM1 or GSTM5 or GSTM3 or MGST3 or GSTO1 or HPGDS or GSTM4 or GSTA4 or GSTA3 or GSTA5 or GSTK1 or GSTM2 or GSTA1 or GSTA2
   Evidence: PMID 9380738, 12119004, 12119004, 12119004, 12119004, 9380738, 9380738, 9380738 Closed in the default model.

42. MAR02097, EC 2.5.1.18
   17beta-estradiol-3,4-quinone + GSH -> 4-hydroxy-17beta-estradiol-2-S-glutathione  (endoplasmic reticulum)
   Genes: MGST1 or GSTO2 or GSTP1 or MGST2 or GSTT2 or GSTZ1 or GSTT2B or GSTM1 or GSTM5 or GSTM3 or MGST3 or GSTO1 or HPGDS or GSTM4 or GSTA4 or GSTA3 or GSTA5 or GSTK1 or GSTM2 or GSTA1 or GSTA2
   Evidence: PMID 12119004, 9380738, 9380738, 12119004, 9380738, 12119004, 9380738, 12119004 Closed in the default model.

43. MAR02108, EC 2.5.1.18
   17beta-estradiol-2,3-quinone + GSH -> 2-hydroxy-17beta-estradiol-4-S-glutathione  (endoplasmic reticulum)
   Genes: MGST1 or GSTO2 or GSTP1 or MGST2 or GSTT2 or GSTZ1 or GSTT2B or GSTM1 or GSTM5 or GSTM3 or MGST3 or GSTO1 or HPGDS or GSTM4 or GSTA4 or GSTA3 or GSTA5 or GSTK1 or GSTM2 or GSTA1 or GSTA2
   Evidence: PMID 9705753 Closed in the default model.

44. MAR02112, EC 2.5.1.18
   17beta-estradiol-2,3-quinone + GSH -> 2-hydroxy-17beta-estradiol-1-S-glutathione  (endoplasmic reticulum)
   Genes: MGST1 or GSTO2 or GSTP1 or MGST2 or GSTT2 or GSTZ1 or GSTT2B or GSTM1 or GSTM5 or GSTM3 or MGST3 or GSTO1 or HPGDS or GSTM4 or GSTA4 or GSTA3 or GSTA5 or GSTK1 or GSTM2 or GSTA1 or GSTA2
   Evidence: PMID 9380738 Closed in the default model.

45. MAR02071, EC 2.5.1.18
   2-hydroxyestrone-1-S-glutathione -> estrone-2,3-quinone + GSH  (peroxisome)
   Genes: MGST1 or GSTO2 or GSTP1 or MGST2 or GSTT2 or GSTZ1 or GSTT2B or GSTM1 or GSTM5 or GSTM3 or MGST3 or GSTO1 or HPGDS or GSTM4 or GSTA4 or GSTA3 or GSTA5 or GSTK1 or GSTM2 or GSTA1 or GSTA2
   Evidence: PMID 9380738, 12119004, 12119004, 12119004, 12119004, 9380738, 9380738, 9380738 Closed in the default model.

46. MAR02098, EC 2.5.1.18
   17beta-estradiol-3,4-quinone + GSH -> 4-hydroxy-17beta-estradiol-2-S-glutathione  (peroxisome)
   Genes: MGST1 or GSTO2 or GSTP1 or MGST2 or GSTT2 or GSTZ1 or GSTT2B or GSTM1 or GSTM5 or GSTM3 or MGST3 or GSTO1 or HPGDS or GSTM4 or GSTA4 or GSTA3 or GSTA5 or GSTK1 or GSTM2 or GSTA1 or GSTA2
   Evidence: PMID 12119004, 9380738, 9380738, 12119004, 9380738, 12119004, 9380738, 12119004 Closed in the default model.

47. MAR02109, EC 2.5.1.18
   17beta-estradiol-2,3-quinone + GSH -> 2-hydroxy-17beta-estradiol-4-S-glutathione  (peroxisome)
   Genes: MGST1 or GSTO2 or GSTP1 or MGST2 or GSTT2 or GSTZ1 or GSTT2B or GSTM1 or GSTM5 or GSTM3 or MGST3 or GSTO1 or HPGDS or GSTM4 or GSTA4 or GSTA3 or GSTA5 or GSTK1 or GSTM2 or GSTA1 or GSTA2
   Evidence: PMID 9705753 Closed in the default model.

48. MAR02113, EC 2.5.1.18
   17beta-estradiol-2,3-quinone + GSH -> 2-hydroxy-17beta-estradiol-1-S-glutathione  (peroxisome)
   Genes: MGST1 or GSTO2 or GSTP1 or MGST2 or GSTT2 or GSTZ1 or GSTT2B or GSTM1 or GSTM5 or GSTM3 or MGST3 or GSTO1 or HPGDS or GSTM4 or GSTA4 or GSTA3 or GSTA5 or GSTK1 or GSTM2 or GSTA1 or GSTA2
   Evidence: PMID 9380738 Closed in the default model.

49. MAR02072, EC 2.5.1.18
   2-hydroxyestrone-4-S-glutathione -> estrone-2,3-quinone + GSH  (cytosol)
   Genes: MGST1 or GSTO2 or GSTP1 or MGST2 or GSTT2 or GSTZ1 or GSTT2B or GSTM1 or GSTM5 or GSTM3 or MGST3 or GSTO1 or HPGDS or GSTM4 or GSTA4 or GSTA3 or GSTA5 or GSTK1 or GSTM2 or GSTA1 or GSTA2
   Evidence: PMID 9380738 Closed in the default model.

50. MAR02073, EC 2.5.1.18
   2-hydroxyestrone-4-S-glutathione -> estrone-2,3-quinone + GSH  (mitochondria)
   Genes: MGST1 or GSTO2 or GSTP1 or MGST2 or GSTT2 or GSTZ1 or GSTT2B or GSTM1 or GSTM5 or GSTM3 or MGST3 or GSTO1 or HPGDS or GSTM4 or GSTA4 or GSTA3 or GSTA5 or GSTK1 or GSTM2 or GSTA1 or GSTA2
   Evidence: PMID 9380738 Closed in the default model.

51. MAR02074, EC 2.5.1.18
   2-hydroxyestrone-4-S-glutathione -> estrone-2,3-quinone + GSH  (endoplasmic reticulum)
   Genes: MGST1 or GSTO2 or GSTP1 or MGST2 or GSTT2 or GSTZ1 or GSTT2B or GSTM1 or GSTM5 or GSTM3 or MGST3 or GSTO1 or HPGDS or GSTM4 or GSTA4 or GSTA3 or GSTA5 or GSTK1 or GSTM2 or GSTA1 or GSTA2
   Evidence: PMID 9380738 Closed in the default model.

52. MAR02075, EC 2.5.1.18
   2-hydroxyestrone-4-S-glutathione -> estrone-2,3-quinone + GSH  (peroxisome)
   Genes: MGST1 or GSTO2 or GSTP1 or MGST2 or GSTT2 or GSTZ1 or GSTT2B or GSTM1 or GSTM5 or GSTM3 or MGST3 or GSTO1 or HPGDS or GSTM4 or GSTA4 or GSTA3 or GSTA5 or GSTK1 or GSTM2 or GSTA1 or GSTA2
   Evidence: PMID 9380738 Closed in the default model.

53. MAR02083, EC 2.5.1.18
   4-hydroxyestrone-2-S-glutathione -> estrone-3,4-quinone + GSH  (cytosol)
   Genes: MGST1 or GSTO2 or GSTP1 or MGST2 or GSTT2 or GSTZ1 or GSTT2B or GSTM1 or GSTM5 or GSTM3 or MGST3 or GSTO1 or HPGDS or GSTM4 or GSTA4 or GSTA3 or GSTA5 or GSTK1 or GSTM2 or GSTA1 or GSTA2
   Evidence: PMID 9380738, 12119004, 12119004, 12119004, 9380738, 12119004, 9380738, 9380738 Closed in the default model.

54. MAR02084, EC 2.5.1.18
   4-hydroxyestrone-2-S-glutathione -> estrone-3,4-quinone + GSH  (mitochondria)
   Genes: MGST1 or GSTO2 or GSTP1 or MGST2 or GSTT2 or GSTZ1 or GSTT2B or GSTM1 or GSTM5 or GSTM3 or MGST3 or GSTO1 or HPGDS or GSTM4 or GSTA4 or GSTA3 or GSTA5 or GSTK1 or GSTM2 or GSTA1 or GSTA2
   Evidence: PMID 9380738, 12119004, 12119004, 12119004, 9380738, 12119004, 9380738, 9380738 Closed in the default model.

55. MAR02085, EC 2.5.1.18
   4-hydroxyestrone-2-S-glutathione -> estrone-3,4-quinone + GSH  (endoplasmic reticulum)
   Genes: MGST1 or GSTO2 or GSTP1 or MGST2 or GSTT2 or GSTZ1 or GSTT2B or GSTM1 or GSTM5 or GSTM3 or MGST3 or GSTO1 or HPGDS or GSTM4 or GSTA4 or GSTA3 or GSTA5 or GSTK1 or GSTM2 or GSTA1 or GSTA2
   Evidence: PMID 9380738, 12119004, 12119004, 12119004, 9380738, 12119004, 9380738, 9380738 Closed in the default model.

56. MAR02086, EC 2.5.1.18
   4-hydroxyestrone-2-S-glutathione -> estrone-3,4-quinone + GSH  (peroxisome)
   Genes: MGST1 or GSTO2 or GSTP1 or MGST2 or GSTT2 or GSTZ1 or GSTT2B or GSTM1 or GSTM5 or GSTM3 or MGST3 or GSTO1 or HPGDS or GSTM4 or GSTA4 or GSTA3 or GSTA5 or GSTK1 or GSTM2 or GSTA1 or GSTA2
   Evidence: PMID 9380738, 12119004, 12119004, 12119004, 9380738, 12119004, 9380738, 9380738 Closed in the default model.

57. MAR02088, EC 1.11.1.7, 1.11.1.8, 1.11.2.2
   17beta-estradiol-3,4-semiquinone + 2 H2O -> 4-hydroxy-17beta-estradiol + H2O2  (cytosol)
   Genes: MPO or TPO or PRDX6 or EPX or LPO Closed in the default model.

58. MAR02089, EC 1.11.1.7, 1.11.1.8, 1.11.2.2
   17beta-estradiol-3,4-semiquinone + 2 H2O -> 4-hydroxy-17beta-estradiol + H2O2  (lysosome)
   Genes: MPO or TPO or PRDX6 or EPX or LPO Closed in the default model.

59. MAR02091
   17beta-estradiol-3,4-semiquinone + O2 -> 17beta-estradiol-3,4-quinone + O2-  (cytosol)
   Evidence: PMID 9380738, 9380738, 9380738 Closed in the default model.

60. MAR02099, EC 1.11.1.7, 1.11.1.8, 1.11.2.2
   17beta-estradiol-2,3-semiquinone + 2 H2O -> 2-hydroxyestradiol-17beta + H+ + H2O2  (cytosol)
   Genes: MPO or TPO or PRDX6 or EPX or LPO Closed in the default model.

61. MAR02100, EC 1.11.1.7, 1.11.1.8, 1.11.2.2
   17beta-estradiol-2,3-semiquinone + 2 H2O -> 2-hydroxyestradiol-17beta + H+ + H2O2  (lysosome)
   Genes: MPO or TPO or PRDX6 or EPX or LPO Closed in the default model.

62. MAR02102
   17beta-estradiol-2,3-semiquinone + O2 -> 17beta-estradiol-2,3-quinone + H+ + O2-  (cytosol)
   Evidence: PMID 9380738, 9380738, 9380738 Closed in the default model.

Subsystem: Estrogen metabolism